One subsystem of Path2Models BMID000000141015, a genome-scale metabolic model of Shewanella sp. (strain MR-4): 38 reactions and 67 genes.
The model assigns no subsystems; reactions are grouped by the KEGG pathway of their KEGG reaction, so a group may be only a fragment of its pathway. Arrows are two-way because the pipeline did not curate directions.

1. D-fructose-1,6-bisphosphate D-glyceraldehyde-3-phosphate-lyase (glycerone-phosphate-forming), EC 4.1.2.13
   D-fructofuranose 1,6-bisphosphate(4-) <-> D-glyceraldehyde 3-phosphate + glycerone phosphate  (intracellular)
   Genes: Shewmr4_0776 or MetaCyc_GI2N_805_MONOMER

2. D-glyceraldehyde-3-phosphate:NAD+ oxidoreductase (phosphorylating), EC 1.2.1.12, 1.2.1.13, 1.2.1.59
   H(+) + NADH(2-) + 3-phosphonato-D-glyceroyl phosphate(4-) <-> D-glyceraldehyde 3-phosphate + NAD(+) + phosphate  (intracellular)
   Genes: Shewmr4_0536 or Shewmr4_0774 or Shewmr4_2021 or Shewmr4_2023 or MetaCyc_GI2N_559_MONOMER or MetaCyc_GI2N_803_MONOMER or MetaCyc_GI2N_2113_MONOMER or MetaCyc_GI2N_2115_MONOMER

3. D-glyceraldehyde-3-phosphate aldose-ketose-isomerase, EC 5.3.1.1
   glycerone phosphate <-> D-glyceraldehyde 3-phosphate  (intracellular)
   Genes: Shewmr4_1022 or MetaCyc_GI2N_1060_MONOMER

4. D-glyceraldehyde-3-phosphate:NADP+ oxidoreductase (phosphorylating), EC 1.2.1.13, 1.2.1.59
   H(+) + 3-phosphonato-D-glyceroyl phosphate(4-) + NADPH <-> NADP(+) + D-glyceraldehyde 3-phosphate + phosphate  (intracellular)
   Genes: Shewmr4_0536 or Shewmr4_0774 or Shewmr4_2021 or Shewmr4_2023

5. D-glyceraldehyde-3-phosphate:ferredoxin oxidoreductase, EC 1.2.7.5, 1.2.7.6
   2 H(+) + 3-phospho-D-glycerate + 2 reduced ferredoxin <-> 2 oxidized ferredoxin + H2O + D-glyceraldehyde 3-phosphate  (intracellular)

6. pyruvate:ferredoxin 2-oxidoreductase (CoA-acetylating), EC 1.2.7.-, 1.2.7.1
   H(+) + CO(2) + reduced ferredoxin + acetyl-CoA(4-) <-> CoA + oxidized ferredoxin + pyruvate  (intracellular)
   Genes: Shewmr4_0428 or Shewmr4_0429 or Shewmr4_0430 or Shewmr4_1494

7. pyruvate:thiamin diphosphate acetaldehydetransferase (decarboxylating), EC 1.2.4.1, 2.2.1.6, 4.1.1.1
   H(+) + H(+) + pyruvate + Thiamine diphosphate <-> CO(2) + 2-Hydroxyethyl-ThPP  (intracellular)
   Genes: Shewmr4_0428 or Shewmr4_0362 or Shewmr4_0363 or Shewmr4_1749 or Shewmr4_1750 or Shewmr4_0429 or Shewmr4_0430 or MetaCyc_GI2N_451_MONOMER

8. R03270, EC 1.2.4.1
   H(+) + [Dihydrolipoyllysine-residue acetyltransferase] S-acetyldihydrolipoyllysine + Thiamine diphosphate <-> 2-Hydroxyethyl-ThPP + Enzyme N6-(lipoyl)lysine  (intracellular)
   Genes: Shewmr4_0428 or Shewmr4_0429 or Shewmr4_0430

9. enzyme N6-(dihydrolipoyl)lysine:NAD+ oxidoreductase, EC 1.8.1.4
   H(+) + NADH(2-) + Enzyme N6-(lipoyl)lysine <-> dihydrolipoylprotein + NAD(+)  (intracellular)
   Genes: Shewmr4_0430 or Shewmr4_1635 or Shewmr4_1636 or Shewmr4_2026 or Shewmr4_2027 or Shewmr4_2028 or Shewmr4_0428 or Shewmr4_0429

10. acetyl-CoA:enzyme N6-(dihydrolipoyl)lysine S-acetyltransferase, EC 2.3.1.12
   dihydrolipoylprotein + acetyl-CoA(4-) <-> CoA + [Dihydrolipoyllysine-residue acetyltransferase] S-acetyldihydrolipoyllysine  (intracellular)
   Genes: Shewmr4_0429 or Shewmr4_0428 or Shewmr4_0430

11. Acetaldehyde:NAD+ oxidoreductase, EC 1.17.1.4, 1.2.1.18, 1.2.1.19, 1.2.1.21, 1.2.1.22, 1.2.1.24, 1.2.1.28, 1.2.1.3, 1.2.1.31, 1.2.1.32, 1.2.1.36, 1.2.1.39, 1.2.1.41, 1.2.1.46, 1.2.1.47, 1.2.1.48, 1.2.1.5, 1.2.1.69, 1.2.1.8, 1.5.1.12
   H2O + acetaldehyde + NAD(+) <-> 2 H(+) + NADH(2-) + acetate  (intracellular)
   Genes: Shewmr4_0249 or MetaCyc_GI2N_902_MONOMER

12. Acetate:CoA ligase (AMP-forming), EC 6.2.1.1
   diphosphate(3-) + AMP + acetyl-CoA(4-) <-> CoA + acetate + ATP  (intracellular)
   Genes: Shewmr4_2362 or MetaCyc_GI2N_2466_MONOMER

13. Acetaldehyde:NADP+ oxidoreductase, EC 1.2.1.3, 1.2.1.4, 1.2.1.5
   H2O + NADP(+) + acetaldehyde <-> 2 H(+) + acetate + NADPH  (intracellular)
   Genes: Shewmr4_0249

14. Acetate:CoA ligase (ADP-forming), EC 6.2.1.13
   CoA + acetate + ATP <-> acetyl-CoA(4-) + ADP + phosphate  (intracellular)
   Genes: Shewmr4_2362

15. ethanol:NAD+ oxidoreductase, EC 1.1.1.1, 1.1.1.6, 1.1.1.71, 1.1.1.78
   H(+) + NADH(2-) + acetaldehyde <-> ethanol + NAD(+)  (intracellular)
   Genes: Shewmr4_1683 or Shewmr4_1786 or Shewmr4_2762

16. Ethanol:NADP+ oxidoreductase, EC 1.1.1.1, 1.1.1.184, 1.1.1.191, 1.1.1.2, 1.1.1.21, 1.1.1.215, 1.1.1.263, 1.1.1.265, 1.1.1.283, 1.1.1.71, 1.1.1.72, 1.1.1.79, 1.1.1.91
   H(+) + NADPH + acetaldehyde <-> ethanol + NADP(+)  (intracellular)
   Genes: Shewmr4_1683 or Shewmr4_1786 or Shewmr4_2762

17. ethanol:cytochrome c oxidoreductase, EC 1.1.2.8
   2 H(+) + 2 ferrocytochrome c + acetaldehyde <-> 2 ferricytochrome c + ethanol  (intracellular)
   Genes: Shewmr4_1683 or Shewmr4_1786 or Shewmr4_2762

18. ethanol:cytochrome c oxidoreductase, EC 1.1.2.7
   2 H(+) + 2 a reduced cytochrome cL + acetaldehyde <-> ethanol + 2 Cytochrome cL  (intracellular)
   Genes: Shewmr4_1683 or Shewmr4_1786 or Shewmr4_2762

19. (S)-Lactate:NAD+ oxidoreductase, EC 1.1.1.27
   H(+) + NADH(2-) + pyruvate <-> (S)-lactate + NAD(+)  (intracellular)
   Genes: MetaCyc_GI2N_3466_MONOMER

20. ATP:oxaloacetate carboxy-lyase (transphosphorylating;phosphoenolpyruvate-forming), EC 4.1.1.49
   CO(2) + ADP + phosphoenolpyruvate <-> ATP + oxaloacetate  (intracellular)
   Genes: Shewmr4_0152 or Shewmr4_3710 or MetaCyc_GI2N_158_MONOMER

21. GTP:oxaloacetate carboxy-lyase (adding GTP;phosphoenolpyruvate-forming), EC 4.1.1.32
   H(+) + oxaloacetate + GTP <-> CO(2) + GDP(2-) + phosphoenolpyruvate  (intracellular)
   Genes: Shewmr4_0152 or Shewmr4_3710

22. ITP:oxaloacetate carboxy-lyase (adding ITP; phosphoenolpyruvate-forming), EC 4.1.1.32, 4.1.1.49
   H(+) + CO(2) + phosphoenolpyruvate + IDP <-> ITP(3-) + oxaloacetate  (intracellular)
   Genes: Shewmr4_0152 or Shewmr4_3710

23. ATP:pyruvate 2-O-phosphotransferase, EC 2.7.1.40
   pyruvate + ATP <-> H(+) + ADP + phosphoenolpyruvate  (intracellular)
   Genes: Shewmr4_2048 or Shewmr4_1747 or Shewmr4_1592 or MetaCyc_GI2N_2140_MONOMER

24. 2-phospho-D-glycerate hydro-lyase (phosphoenolpyruvate-forming), EC 4.2.1.11
   H2O + phosphoenolpyruvate <-> 2-phospho-D-glycerate  (intracellular)
   Genes: Shewmr4_1115 or MetaCyc_GI2N_1156_MONOMER

25. 2-Phospho-D-glycerate 2,3-phosphomutase, EC 5.4.2.1, 5.4.2.4
   3-phospho-D-glycerate <-> 2-phospho-D-glycerate  (intracellular)
   Genes: Shewmr4_0045 or Shewmr4_0839 or Shewmr4_2679 or MetaCyc_GI2N_868_MONOMER or MetaCyc_GI2N_2795_MONOMER or MetaCyc_GI2N_49_MONOMER

26. D-Fructose-1,6-bisphosphate 1-phosphohydrolase, EC 3.1.3.11
   H2O + D-fructofuranose 1,6-bisphosphate(4-) <-> beta-D-fructofuranose 6-phosphate(2-) + phosphate  (intracellular)
   Genes: Shewmr4_0649 or MetaCyc_GI2N_676_MONOMER

27. alpha-D-Glucose 6-phosphate ketol-isomerase, EC 5.3.1.9
   beta-D-fructofuranose 6-phosphate(2-) <-> alpha-D-glucose 6-phosphate(2-)  (intracellular)
   Genes: Shewmr4_2968 or MetaCyc_GI2N_3086_MONOMER

28. Protein-N(pai)-phosphohistidine:sugar N(pai)-phosphotransferase, EC 2.7.1.69
   2 H(+) + alpha-D-glucose 6-phosphate(2-) + Protein histidine <-> D-glucopyranose + Protein N(pi)-phospho-L-histidine  (intracellular)
   Genes: Shewmr4_1763 or Shewmr4_2648

29. Protein-N(pai)-phosphohistidine:sugar N(pai)-phosphotransferase, EC 2.7.1.69
   2 H(+) + arbutin 6-phosphate + Protein histidine <-> hydroquinone O-beta-D-glucopyranoside + Protein N(pi)-phospho-L-histidine  (intracellular)
   Genes: Shewmr4_1763

30. Protein-N(pai)-phosphohistidine:sugar N(pai)-phosphotransferase, EC 2.7.1.69
   2 H(+) + salicin-6-phosphate + Protein histidine <-> salicin + Protein N(pi)-phospho-L-histidine  (intracellular)
   Genes: Shewmr4_1763

31. alpha-D-Glucose 1-phosphate 1,6-phosphomutase, EC 5.4.2.10, 5.4.2.2, 5.4.2.5, 5.4.2.6, 5.4.2.8
   alpha-D-glucose 6-phosphate(2-) <-> alpha-D-glucose 1-phosphate(2-)  (intracellular)
   Genes: Shewmr4_2031 or MetaCyc_GI2N_1383_MONOMER or MetaCyc_GI2N_2656_MONOMER or MetaCyc_GI2N_2123_MONOMER

32. alpha-D-Glucose 6-phosphate ketol-isomerase, EC 5.1.3.15, 5.3.1.9
   alpha-D-glucose 6-phosphate(2-) <-> beta-D-glucose 6-phosphate(2-)  (intracellular)
   Genes: Shewmr4_2968 or Shewmr4_2388

33. D-glucose-6-phosphate aldose-ketose-isomerase, EC 5.3.1.9
   beta-D-fructofuranose 6-phosphate(2-) <-> beta-D-glucose 6-phosphate(2-)  (intracellular)
   Genes: Shewmr4_2968 or MetaCyc_GI2N_3086_MONOMER

34. ATP:beta-D-glucose 6-phosphotransferase, EC 2.7.1.1, 2.7.1.2
   H(+) + beta-D-glucose 6-phosphate(2-) + ADP <-> beta-D-glucose + ATP  (intracellular)

35. D-glucose 1-epimerase, EC 5.1.3.3
   beta-D-glucose <-> alpha-D-glucose  (intracellular)
   Genes: Shewmr4_1985 or Shewmr4_3409 or MetaCyc_GI2N_2499_MONOMER or MetaCyc_GI2N_2074_MONOMER or MetaCyc_GI2N_3536_MONOMER

36. ATP:D-fructose-6-phosphate 1-phosphotransferase, EC 2.7.1.11
   H(+) + D-fructofuranose 1,6-bisphosphate(4-) + ADP <-> ATP + beta-D-fructofuranose 6-phosphate(2-)  (intracellular)
   Genes: Shewmr4_0649

37. ADP:D-fructose-6-phosphate 1-phosphotransferase, EC 2.7.1.146
   H(+) + AMP + D-fructofuranose 1,6-bisphosphate(4-) <-> ADP + beta-D-fructofuranose 6-phosphate(2-)  (intracellular)
   Genes: Shewmr4_0649

38. ATP:3-phospho-D-glycerate 1-phosphotransferase, EC 2.7.2.3
   3-phosphonato-D-glyceroyl phosphate(4-) + ADP <-> 3-phospho-D-glycerate + ATP  (intracellular)
   Genes: Shewmr4_0775 or MetaCyc_GI2N_804_MONOMER

Subsystem: Glycolysis / Gluconeogenesis